Aminobenzoate degradation in Pseudomonas aeruginosa
Subsystem of Pseudomonas_aeruginosa_W60856_SEED_model (liaochen1988/Source_code_for_Pseudomonas_Metabolomics_Paper), a genome-scale metabolic model of Pseudomonas aeruginosa. It holds 7 reactions and 8 genes.
The model file names no subsystems; reactions are grouped by the subsystem or pathway that their identifiers have in BiGG, VMH, KEGG or MetaCyc, so a group may be only a fragment of its pathway.

reaction | equation | compartment | EC | gene rule | PMID
rxn01863_c0: 4 aminobenzoate NADH oxygen oxidoreductase 1 hydroxylating decarboxylating | NADH + O2 + 2 H+ + ABEE <=> H2O + NAD + CO2 + p-Aminophenol | cytosol_0 | 1.14.13.27 | fig|287.6620.peg.943 or fig|287.6620.peg.3598 | -
rxn01864_c0: 4 aminobenzoate NADPH oxygen oxidoreductase 1 hydroxylating decarboxylating | NADPH + O2 + 2 H+ + ABEE <=> H2O + NADP + CO2 + p-Aminophenol | cytosol_0 | 1.14.13.27 | fig|287.6620.peg.943 or fig|287.6620.peg.3598 | -
rxn03869_c0: Acylamide aminohydrolase | H2O + Benzamide => NH3 + Benzoate | cytosol_0 | 3.5.1.4 | fig|287.6620.peg.5263 or fig|287.6620.peg.2171 or fig|287.6620.peg.1949 | -
rxn03721_c0: rxn03721 | H2O + DNTP <=> H+ + PNP + DETP | cytosol_0 | 3.1.8.1 | fig|287.6620.peg.4469 | -
rxn03837_c0: rxn03837 | H2O + Paraoxon <=> H+ + PNP + Diethylphosphoric acid | cytosol_0 | 3.1.8.1 | fig|287.6620.peg.4469 | -
rxn02166_c0: 4-Nitrophenyl phosphate phosphohydrolase | H2O + 4-Nitrophenyl phosphate => Phosphate + PNP | cytosol_0 | 3.1.3.1, 3.1.3.2, 3.1.3.41 | fig|287.6620.peg.2297 | -
rxn00921_c0: 4 hydroxybenzoate carboxy lyase phenol forming | H+ + 4-Hydroxybenzoate <=> CO2 + Phenol | cytosol_0 | 4.1.1.61 | fig|287.6620.peg.5867 | -

Genes: fig|287.6620.peg.943, fig|287.6620.peg.3598, fig|287.6620.peg.5263, fig|287.6620.peg.2171, fig|287.6620.peg.1949, fig|287.6620.peg.4469, fig|287.6620.peg.2297, fig|287.6620.peg.5867